Phenylobacterium-zucineum (paromita98/RECONSTRUCTION-OF-GENOME-SCALE-METABOLIC-MODEL): isopropanol biosynthesis (engineered)
Organism: Phenylobacterium zucineum
6 reactions and 12 genes.

- 2 Acetyl-CoA ⇌ CoA + Acetoacetyl-CoA in the cytosol. Acetyl-CoA:acetyl-CoA C-acetyltransferase (EC 2.3.1.9), encoded by NC_011144_1_1249111_1247864 or NC_011144_1_2245783_2244569 or NC_011144_1_2677146_2675965 or NC_011144_1_2871891_2870728 or NC_011144_1_3651534_3652730 or NC_011144_1_438655_439815 or NC_011144_1_840349_839177.
- H2O + Acetoacetyl-CoA → H+ + CoA + Acetoacetate in the cytosol. Acetoacetyl-CoA hydrolase (EC 3.1.2.11), encoded by NC_011144_1_313424_314056.
- Acetyl-CoA + Butyryl-CoA ⇌ CoA + 3-Oxohexanoyl-CoA in the cytosol. butanoyl-CoA:acetyl-CoA C-butanoyltransferase (EC 2.3.1.9, 2.3.1.16), encoded by NC_011144_1_3651537_3652730 or NC_011144_1_438649_439815.
- CO2 + H+ + Acetyl-CoA + 2 Reducedferredoxin ⇌ Pyruvate + CoA + 2 Oxidizedferredoxin in the cytosol. pyruvate ferredoxin oxidoreductase (EC 1.2.7.1), encoded by NC_011143_1_150531_147004.
- Pyruvate + 2 H+ + CoA + FMN → CO2 + Acetyl-CoA + FMNH2 in the cytosol. PDH2 (EC 1.2.7.1, 1.2.7.2), encoded by NC_011143_1_150531_147004.
- CoA + 2-Oxobutyrate + 2 Oxidizedferredoxin → CO2 + H+ + Propionyl-CoA + 2 Reducedferredoxin in the cytosol. 2-oxobutanoate:ferredoxin 2-oxidoreductase (CoA-propionylating) (EC 1.2.7.1, 1.2.7.2), encoded by NC_011143_1_152182_150575.

Genes: NC_011144_1_1249111_1247864, NC_011144_1_2245783_2244569, NC_011144_1_2677146_2675965, NC_011144_1_2871891_2870728, NC_011144_1_3651534_3652730, NC_011144_1_438655_439815, NC_011144_1_840349_839177, NC_011144_1_3651537_3652730, NC_011144_1_438649_439815, NC_011144_1_313424_314056, NC_011143_1_150531_147004, NC_011143_1_152182_150575